Butanoate metabolism in Arabidopsis thaliana
Subsystem of Model Exported from COBRA Toolbox (LucianaMartins26/DielModels), a genome-scale metabolic model of Arabidopsis thaliana. It holds 18 reactions and 33 genes.

reaction | equation | compartment | EC | gene rule | PMID
R00238_m_Day: acetyl-CoA C-acyltransferase, putative / 3-ketoacyl-CoA thiolase, putative | 2 Acetyl-CoA Day <-> Acetoacetyl-CoA Day + CoA_m Day | unknownCompartment5 Day | 2.3.1.9 | ACAT2 [AT5G48230] | -
R00238_p_Day: acetyl-CoA C-acyltransferase, putative / 3-ketoacyl-CoA thiolase, putative | 2 Acetyl-CoA Day <-> Acetoacetyl-CoA Day + CoA Day | unknownCompartment6 Day | 2.3.1.9 | ACAT2 [AT5G48230] | -
R00238_x_Day: acetyl-CoA C-acyltransferase, putative / 3-ketoacyl-CoA thiolase, putative | 2 Acetyl-CoA Day <-> Acetoacetyl-CoA Day + CoA_x Day | unknownCompartment8 Day | 2.3.1.9 | ACAT2 [AT5G48230] | -
R00261_c_Day: glutamate decarboxylase 2 (GAD 2) | L-Glutamate_c Day -> 4-Aminobutanoate Day + CO2_c Day | unknownCompartment3 Day | 4.1.1.15, 4.1.1.19 | GAD3 [AT2G02000] or ADC1 [AT2G16500] or GAD5 [AT3G17760] or ADC2 [AT4G34710] or GAD [AT5G17330] | -
R01360_c_Day: hydroxymethylglutaryl-CoA lyase, putative / 3-hydroxy-3-methylglutarate-CoA lyase, putative / HMG-CoA lyase, putative | (S)-3-Hydroxy-3-methylglutaryl-CoA Day <-> Acetoacetate Day + Acetyl-CoA Day | unknownCompartment3 Day | 4.1.3.4 | AT2G26800 | -
R00238_c_Day: acetyl-CoA C-acyltransferase, putative / 3-ketoacyl-CoA thiolase, putative | 2 Acetyl-CoA Day <-> Acetoacetyl-CoA Day + CoA_c Day | unknownCompartment3 Day | 2.3.1.16, 2.3.1.9 | PKT4 [AT1G04710] or PKT3 [AT2G33150] or ACAT2 [AT5G48230] or KAT5 [AT5G48880] | -
R01976_c_Day: 3-hydroxybutyryl-CoA dehydrogenase, putative | (S)-3-Hydroxybutanoyl-CoA Day + NADP+ Day <-> Acetoacetyl-CoA Day + H+_c Day + NADPH Day | unknownCompartment3 Day | 1.1.1.157 | AT3G15290 | -
R01978_c_Day: hydroxymethylglutaryl-CoA synthase / HMG-CoA synthase / 3-hydroxy-3-methylglutaryl coenzyme A synthase | (S)-3-Hydroxy-3-methylglutaryl-CoA Day + CoA_c Day <-> Acetoacetyl-CoA Day + Acetyl-CoA Day + H2O_c Day | unknownCompartment3 Day | 2.3.3.10 | HMGS [AT4G11820] | -
R00713_c_Day: succinate-semialdehyde dehydrogenase (SSADH1) | H2O_c Day + NAD+ Day + Succinate semialdehyde Day <-> H+_c Day + NADH Day + Succinate_c Day | unknownCompartment3 Day | 1.2.1.24 | - | -
R02946_c_Day: D-lactate dehydrogenase (D-LCR) (DLD) family | (R)-Acetoin Day + H+_c Day + NADH Day -> (R,R)-Butane-2,3-diol Day + NAD+ Day | unknownCompartment3 Day | 1.1.1.4 | AT5G06580 | -
R05119_c_Day: aldehyde dehydrogenase, mitochondrial (ALDH3) | 3-Butyn-1-al Day + H2O_c Day + NAD+ Day -> 3-Butynoate Day + NADH Day | unknownCompartment3 Day | 1.2.1.3 | ALDH2B7 [AT1G23800] or ALDH7B4 [AT1G54100] or ALDH2B4 [AT3G48000] or ALDH3I1 [AT4G34240] | -
R03026_x_Day: enoyl-CoA hydratase/isomerase family protein | Crotonoyl-CoA Day + H2O_x Day <-> (S)-3-Hydroxybutanoyl-CoA Day | unknownCompartment8 Day | 4.2.1.17 | MFP2 [AT3G06860] or ECHIA [AT4G16210] or AT4G16800 or AIM1 [AT4G29010] | -
R04254_c_Day: poly(R)-hydroxyalkanoic acid synthase, class I;Acyltransferases | (R)-3-Hydroxybutanoyl-CoA Day -> CoA_c Day + Poly-beta-hydroxybutyrate Day | unknownCompartment3 Day | 2.3.1.- | CTF7 [AT4G31400] | -
R04254_m_Day: poly(R)-hydroxyalkanoic acid synthase, class I;Acyltransferases | (R)-3-Hydroxybutanoyl-CoA Day -> CoA_m Day + Poly-beta-hydroxybutyrate Day | unknownCompartment5 Day | 2.3.1.- | CTF7 [AT4G31400] | -
R04254_p_Day: poly(R)-hydroxyalkanoic acid synthase, class I;Acyltransferases | (R)-3-Hydroxybutanoyl-CoA Day -> CoA Day + Poly-beta-hydroxybutyrate Day | unknownCompartment6 Day | 2.3.1.- | CTF7 [AT4G31400] | -
R04254_x_Day: poly(R)-hydroxyalkanoic acid synthase, class I;Acyltransferases | (R)-3-Hydroxybutanoyl-CoA Day -> CoA_x Day + Poly-beta-hydroxybutyrate Day | unknownCompartment8 Day | 2.3.1.- | CTF7 [AT4G31400] | -
R00014_c_Day: pyruvate dehydrogenase E1 component alpha subunit, chloroplast | Pyruvate_c Day + Thiamin diphosphate_c Day -> 2-(alpha-Hydroxyethyl)thiamine diphosphate Day + CO2_c Day | unknownCompartment3 Day | 1.2.4.1, 2.2.1.6, 4.1.1.1 | PDH-E1 ALPHA [AT1G01090] or IAR4 [AT1G24180] or PDH-E1 BETA [AT1G30120] or E1 ALPHA [AT1G59900] or AT2G34590 or CSR1 [AT3G48560] or AT4G33070 or AT5G01320 or PDC3 [AT5G01330] or MAB1 [AT5G50850] or PDC2 [AT5G54960] | -
R03050_c_Day: acetolactate synthase, chloroplast / acetohydroxy-acid synthase (ALS) | 2-(alpha-Hydroxyethyl)thiamine diphosphate Day + Pyruvate_c Day -> 2-Acetolactate Day + Thiamin diphosphate_c Day | unknownCompartment3 Day | 2.2.1.6 | CSR1 [AT3G48560] | -